One subsystem of Lactobacillus reuteri strain KLR2007 (Tjmoutinho/Lactobacillus), a genome-scale metabolic model of Limosilactobacillus reuteri: 9 reactions and 8 genes.
The model file names no subsystems; reactions are grouped by the subsystem or pathway that their identifiers have in BiGG, VMH, KEGG or MetaCyc, so a group may be only a fragment of its pathway.

reaction | equation | compartment | EC | gene rule | PMID
ATP:(R)-mevalonate 5-phosphotransferase | ATP + Mevalonic acid <=> ADP + H+ + 5-phosphomevalonate | cytosol | 2.7.1.36 | 1598_._298_._peg_._658 or 1598_._298_._peg_._651 | -
ATP:(R)-5-phosphomevalonate phosphotransferase | ATP + H+ + 5-phosphomevalonate <=> ADP + 5-diphosphomevalonate | cytosol | 2.7.4.2 | 1598_._298_._peg_._656 | -
ATP:(R)-5-diphosphomevalonate carboxy-lyase (adding ATP; isopentenyl-diphosphate-forming) | ATP + 5-diphosphomevalonate => ADP + Phosphate + CO2 + Isopentenyldiphosphate | cytosol | 4.1.1.33 | 1598_._298_._peg_._657 | -
Isopentenyl-diphosphate delta3-delta2-isomerase | Isopentenyldiphosphate <=> DMAPP | cytosol | 5.3.3.2 | 1598_._298_._peg_._655 | -
Dimethylallyl-diphosphate:isopentenyl-diphosphate | Isopentenyldiphosphate + DMAPP => PPi + H+ + Geranyldiphosphate | cytosol | 2.5.1.1 | 1598_._298_._peg_._1059 | -
Geranyl-diphosphate:isopentenyl-diphosphate geranyltrans-transferase | Isopentenyldiphosphate + Geranyldiphosphate => PPi + H+ + Farnesyldiphosphate | cytosol | 2.5.1.10 | 1598_._298_._peg_._1059 or 1598_._298_._peg_._1059 | -
Undecaprenyl diphosphate synthase | 8 Isopentenyldiphosphate + Farnesyldiphosphate <=> 8 PPi + 8 H+ + Bactoprenyl diphosphate | cytosol | 2.5.1.31 | 1598_._298_._peg_._771 | -
(2E,6E)-farnesyl-diphosphate:isopentenyl-diphosphate farnesyltranstransferase (adding 3 isopentenyl units) | 3 Isopentenyldiphosphate + Farnesyldiphosphate => 3 PPi + 3 H+ + all-trans-Hexaprenyl diphosphate | cytosol | 2.5.1.83 | - | -
(R)-Mevalonate:NAD+ oxidoreductase (CoA-acetylating) | 2 NAD + CoA + Mevalonic acid <=> 2 NADH + 2 H+ + HMG-CoA | cytosol | 1.1.1.88 | 1598_._298_._peg_._630 | -

Subsystem: Terpenoid backbone biosynthesis